modelSCE_COL (edkerk/pcSecYeastSpecies): Reactions with no subsystem (part 24 of 122)
Organism: Saccharomyces cerevisiae S288C
21256 reactions and 874 genes.

reaction | equation | compartment | EC | gene rule | PMID
YBR097W_GPImisfoldII | YBR097W_misf_G3 -> YBR097W_misf_G4 | endoplasmic reticulum | - | - | -
YBR097W_Survaliancecplx formation of misfoled protein_Yos9p_Hrd3p_Hrd1p_Usa1p_Der1p | YBR097W_misf_G4 -> YBR097W_misf_G5 | endoplasmic reticulum | - | - | -
YBR097W_cycle_accumulation | YBR097W_misf -> YBR097W_misf2 | endoplasmic reticulum | - | - | -
YBR097W cycle accumulation sec acc kar2p complex | 360 H2O + 360 ATP + YBR097W_misf2 -> 360 H+ + 360 phosphate + 360 ADP + YBR097W_misfolding_acc | endoplasmic reticulum | - | - | -
YBR097W ERAD sec Dsk2p Rad23p Uba1p complex | YBR097W_misf_G6 -> YBR097W_misfolding | cytoplasm | - | - | -
YBR097W_degradation_misfolding_c | YBR097W_misfolding -> YBR097W_subunit | cytoplasm | - | - | -
r_YBR097W_subunit_degradation | 1890 H2O + 1890 ATP + YBR097W_subunit -> 1890 H+ + 1890 phosphate + 85 L-glutamate + 25 L-methionine + 49 L-alanine + 51 L-glutamine + 1890 ADP + 77 L-aspartate + 49 L-glycine + 62 L-arginine + 106 L-asparagine + 140 L-serine + 29 L-cysteine + 26 L-histidine + 137 L-isoleucine + 53 L-proline + 84 L-threonine + 11 L-tryptophan + 54 L-tyrosine + 157 L-leucine + 91 L-lysine + 80 L-phenylalanine + 89 L-valine | cytoplasm | - | - | -
YBR097W_s_COPII_normal_ERGL1A_sec_Sec12p_Sar1p_Sec23p_Sec24p_Erv29p_Bet1p_Bos1p_complex Pre budding complex forming for soluble proteins | H2O + GTP + YBR097W -> H+ + phosphate + GDP + YBR097W_COP_coated | endoplasmic reticulum | - | - | -
YBR097W Mature | YBR097W -> YBR097W_mature | Golgi | - | - | -
YBR097W mature transportFromGolgiToOthercompartment | YBR097W_mature -> YBR097W_folding | Golgi | - | - | -
YBR110W_degradation_misfolding_c | YBR110W_misfolding -> YBR110W_subunit | cytoplasm | - | - | -
r_YBR110W_subunit_degradation | 556 H2O + 556 ATP + YBR110W_subunit -> 556 H+ + 556 phosphate + 19 L-glutamate + 12 L-methionine + 16 L-alanine + 15 L-glutamine + 556 ADP + 25 L-aspartate + 22 L-glycine + 15 L-arginine + 16 L-asparagine + 30 L-serine + 7 L-cysteine + 11 L-histidine + 36 L-isoleucine + 19 L-proline + 17 L-threonine + 7 L-tryptophan + 23 L-tyrosine + 51 L-leucine + 38 L-lysine + 21 L-phenylalanine + 29 L-valine | cytoplasm | - | - | -
YBR110W M8 GLNG Golgi N linked glycosylation I sec Och1p complex | 3 GDP-alpha-D-mannose + YBR110W_M8 -> 3 GDP + YBR110W_M8_GNG_G1 | Golgi | - | - | -
YBR110W M8 GLNG Golgi N linked glycosylation II sec MPOLI complex | 27 GDP-alpha-D-mannose + YBR110W_M8_GNG_G1 -> 27 GDP + YBR110W_M8_GNG_G2 | Golgi | - | - | -
YBR110W M8 GLNG Golgi N linked glycosylation III sec MPoLII complex | 90 GDP-alpha-D-mannose + YBR110W_M8_GNG_G2 -> 90 GDP + YBR110W_M8_GNG_G3 | Golgi | - | - | -
YBR110W M8 GLNG Golgi N linked glycosylation II sec Mnn1p Mnn2p Mnn5p complex | 3 GDP-alpha-D-mannose + YBR110W_M8_GNG_G3 -> 3 GDP + YBR110W_M8_GNG_G4 | Golgi | - | - | -
YBR110W_M8_GNG_G4 Mature | YBR110W_M8_GNG_G4 -> YBR110W_M8_GNG_G4_mature | Golgi | - | - | -
YBR111C folding into n | YBR111C_peptide -> YBR111C_folding | nucleus | - | - | -
YBR111C Misfolding | YBR111C_folding -> YBR111C_misfolding | nucleus | - | - | -
YBR111C Misfolding | YBR111C_misfolding -> YBR111C_subunit | nucleus | - | - | -
YBR117C folding into n | YBR117C_peptide -> YBR117C_folding | nucleus | - | - | -
YBR117C Misfolding | YBR117C_folding -> YBR117C_misfolding | nucleus | - | - | -
YBR117C Misfolding | YBR117C_misfolding -> YBR117C_subunit | nucleus | - | - | -
YBR127C ERAD misfold sec Kar2p complex | 13 H2O + 13 ATP + YBR127C -> 13 H+ + 13 phosphate + 13 ADP + YBR127C_misf | endoplasmic reticulum | - | - | -
YBR127C_ERAD2B | YBR127C_misf -> YBR127C_misf_G1 | endoplasmic reticulum | - | - | -
YBR127C_ER no real function3 | YBR127C_misf_G1 -> YBR127C_misf_G2 | endoplasmic reticulum | - | - | -
YBR127C_ER no real function4 | YBR127C_misf_G2 -> YBR127C_misf_G3 | endoplasmic reticulum | - | - | -
YBR127C_GPImisfoldII | YBR127C_misf_G3 -> YBR127C_misf_G4 | endoplasmic reticulum | - | - | -
YBR127C_Survaliancecplx formation of misfoled protein_Yos9p_Hrd3p_Hrd1p_Usa1p_Der1p | YBR127C_misf_G4 -> YBR127C_misf_G5 | endoplasmic reticulum | - | - | -
YBR127C_cycle_accumulation | YBR127C_misf -> YBR127C_misf2 | endoplasmic reticulum | - | - | -
YBR127C cycle accumulation sec acc kar2p complex | 130 H2O + 130 ATP + YBR127C_misf2 -> 130 H+ + 130 phosphate + 130 ADP + YBR127C_misfolding_acc | endoplasmic reticulum | - | - | -
YBR127C ERAD sec Dsk2p Rad23p Uba1p complex | YBR127C_misf_G6 -> YBR127C_misfolding | cytoplasm | - | - | -
YBR127C_degradation_misfolding_c | YBR127C_misfolding -> YBR127C_subunit | cytoplasm | - | - | -
r_YBR127C_subunit_degradation | 672 H2O + 672 ATP + YBR127C_subunit -> 672 H+ + 672 phosphate + 44 L-glutamate + 13 L-methionine + 36 L-alanine + 16 L-glutamine + 672 ADP + 36 L-aspartate + 37 L-glycine + 33 L-arginine + 23 L-asparagine + 33 L-serine + L-cysteine + 7 L-histidine + 42 L-isoleucine + 27 L-proline + 31 L-threonine + L-tryptophan + 19 L-tyrosine + 42 L-leucine + 26 L-lysine + 20 L-phenylalanine + 31 L-valine | cytoplasm | - | - | -
YBR127C_s_COPII_normal_ERGL1A_sec_Sec12p_Sar1p_Sec23p_Sec24p_Erv29p_Bet1p_Bos1p_complex Pre budding complex forming for soluble proteins | H2O + GTP + YBR127C -> H+ + phosphate + GDP + YBR127C_COP_coated | endoplasmic reticulum | - | - | -
YBR127C Mature | YBR127C -> YBR127C_mature | Golgi | - | - | -
YBR132C ERAD misfold sec Kar2p complex | 15 H2O + 15 ATP + YBR132C -> 15 H+ + 15 phosphate + 15 ADP + YBR132C_misf | endoplasmic reticulum | - | - | -
YBR132C_ERAD2B | YBR132C_misf -> YBR132C_misf_G1 | endoplasmic reticulum | - | - | -
YBR132C_ER no real function3 | YBR132C_misf_G1 -> YBR132C_misf_G2 | endoplasmic reticulum | - | - | -
YBR132C_ER no real function4 | YBR132C_misf_G2 -> YBR132C_misf_G3 | endoplasmic reticulum | - | - | -
YBR132C_GPImisfoldII | YBR132C_misf_G3 -> YBR132C_misf_G4 | endoplasmic reticulum | - | - | -
YBR132C_Survaliancecplx formation of misfoled protein_Yos9p_Hrd3p_Hrd1p_Usa1p_Der1p | YBR132C_misf_G4 -> YBR132C_misf_G5 | endoplasmic reticulum | - | - | -
YBR132C_cycle_accumulation | YBR132C_misf -> YBR132C_misf2 | endoplasmic reticulum | - | - | -
YBR132C cycle accumulation sec acc kar2p complex | 150 H2O + 150 ATP + YBR132C_misf2 -> 150 H+ + 150 phosphate + 150 ADP + YBR132C_misfolding_acc | endoplasmic reticulum | - | - | -
YBR132C ERAD sec Dsk2p Rad23p Uba1p complex | YBR132C_misf_G6 -> YBR132C_misfolding | cytoplasm | - | - | -
YBR132C_degradation_misfolding_c | YBR132C_misfolding -> YBR132C_subunit | cytoplasm | - | - | -
r_YBR132C_subunit_degradation | 774 H2O + 774 ATP + YBR132C_subunit -> 774 H+ + 774 phosphate + 28 L-glutamate + 12 L-methionine + 42 L-alanine + 14 L-glutamine + 774 ADP + 25 L-aspartate + 39 L-glycine + 24 L-arginine + 25 L-asparagine + 45 L-serine + 14 L-cysteine + 11 L-histidine + 52 L-isoleucine + 26 L-proline + 29 L-threonine + 11 L-tryptophan + 31 L-tyrosine + 57 L-leucine + 28 L-lysine + 42 L-phenylalanine + 42 L-valine | cytoplasm | - | - | -
YBR132C_COPII_TransM_ERGL1B_sec_Sec12p_Sar1p_Sec23p_Sec24p_Bet1p_Bos1p_complex Pre budding complex forming for soluble proteins | H2O + GTP + YBR132C -> H+ + phosphate + GDP + YBR132C_COP_coated | endoplasmic reticulum | - | - | -
YBR132C Mature | YBR132C -> YBR132C_mature | Golgi | - | - | -
YBR145W folding into n | YBR145W_peptide -> YBR145W_folding | nucleus | - | - | -
YBR145W Misfolding | YBR145W_folding -> YBR145W_misfolding | nucleus | - | - | -
YBR145W Misfolding | YBR145W_misfolding -> YBR145W_subunit | nucleus | - | - | -
YBR147W folding into m | YBR147W_peptide -> YBR147W_folding | mitochondrion | - | - | -
YBR147W Misfolding | YBR147W_folding -> YBR147W_misfolding | mitochondrion | - | - | -
YBR147W Misfolding | YBR147W_misfolding -> YBR147W_subunit | mitochondrion | - | - | -
YBR159W ERAD misfold sec Kar2p complex | 9 H2O + 9 ATP + YBR159W -> 9 H+ + 9 phosphate + 9 ADP + YBR159W_misf | endoplasmic reticulum | - | - | -
YBR159W_ERAD2B | YBR159W_misf -> YBR159W_misf_G1 | endoplasmic reticulum | - | - | -
YBR159W_ER no real function3 | YBR159W_misf_G1 -> YBR159W_misf_G2 | endoplasmic reticulum | - | - | -
YBR159W_ER no real function4 | YBR159W_misf_G2 -> YBR159W_misf_G3 | endoplasmic reticulum | - | - | -
YBR159W_GPImisfoldII | YBR159W_misf_G3 -> YBR159W_misf_G4 | endoplasmic reticulum | - | - | -
YBR159W sec Cue1p Ubc6p Ubc7p Hrd1p Hrd3p Der1p complex | YBR159W_misf_G4 -> YBR159W_misf_G5 | endoplasmic reticulum | - | - | -
YBR159W_ERADM2_sec_Cue1p_Ubc6p_Ubc7p_Doa10p_complex | YBR159W_misf_G4 -> YBR159W_misf_G5 | endoplasmic reticulum | - | - | -
YBR159W_cycle_accumulation | YBR159W_misf -> YBR159W_misf2 | endoplasmic reticulum | - | - | -
YBR159W cycle accumulation sec acc kar2p complex | 90 H2O + 90 ATP + YBR159W_misf2 -> 90 H+ + 90 phosphate + 90 ADP + YBR159W_misfolding_acc | endoplasmic reticulum | - | - | -
YBR159W ERAD sec Dsk2p Rad23p Uba1p complex | YBR159W_misf_G6 -> YBR159W_misfolding | cytoplasm | - | - | -
YBR159W_degradation_misfolding_c | YBR159W_misfolding -> YBR159W_subunit | cytoplasm | - | - | -
r_YBR159W_subunit_degradation | 423 H2O + 423 ATP + YBR159W_subunit -> 423 H+ + 423 phosphate + 19 L-glutamate + 6 L-methionine + 23 L-alanine + 13 L-glutamine + 423 ADP + 8 L-aspartate + 20 L-glycine + 15 L-arginine + 13 L-asparagine + 29 L-serine + 4 L-cysteine + 5 L-histidine + 29 L-isoleucine + 10 L-proline + 22 L-threonine + 3 L-tryptophan + 10 L-tyrosine + 35 L-leucine + 26 L-lysine + 14 L-phenylalanine + 23 L-valine | cytoplasm | - | - | -
YBR159W_COPII_TransM_ERGL1B_sec_Sec12p_Sar1p_Sec23p_Sec24p_Bet1p_Bos1p_complex Pre budding complex forming for soluble proteins | H2O + GTP + YBR159W -> H+ + phosphate + GDP + YBR159W_COP_coated | endoplasmic reticulum | - | - | -
YBR159W Mature | YBR159W -> YBR159W_mature | Golgi | - | - | -
YBR161W ERAD misfold sec Kar2p complex | 9 H2O + 9 ATP + YBR161W -> 9 H+ + 9 phosphate + 9 ADP + YBR161W_misf | endoplasmic reticulum | - | - | -
YBR161W_ERAD2B | YBR161W_misf -> YBR161W_misf_G1 | endoplasmic reticulum | - | - | -
YBR161W_ER no real function3 | YBR161W_misf_G1 -> YBR161W_misf_G2 | endoplasmic reticulum | - | - | -
YBR161W_ER no real function4 | YBR161W_misf_G2 -> YBR161W_misf_G3 | endoplasmic reticulum | - | - | -
YBR161W_GPImisfoldII | YBR161W_misf_G3 -> YBR161W_misf_G4 | endoplasmic reticulum | - | - | -
YBR161W_Survaliancecplx formation of misfoled protein_Yos9p_Hrd3p_Hrd1p_Usa1p_Der1p | YBR161W_misf_G4 -> YBR161W_misf_G5 | endoplasmic reticulum | - | - | -
YBR161W_cycle_accumulation | YBR161W_misf -> YBR161W_misf2 | endoplasmic reticulum | - | - | -
YBR161W cycle accumulation sec acc kar2p complex | 90 H2O + 90 ATP + YBR161W_misf2 -> 90 H+ + 90 phosphate + 90 ADP + YBR161W_misfolding_acc | endoplasmic reticulum | - | - | -
YBR161W ERAD sec Dsk2p Rad23p Uba1p complex | YBR161W_misf_G6 -> YBR161W_misfolding | cytoplasm | - | - | -
YBR161W_degradation_misfolding_c | YBR161W_misfolding -> YBR161W_subunit | cytoplasm | - | - | -
r_YBR161W_subunit_degradation | 461 H2O + 461 ATP + YBR161W_subunit -> 461 H+ + 461 phosphate + 14 L-glutamate + 7 L-methionine + 9 L-alanine + 9 L-glutamine + 461 ADP + 24 L-aspartate + 17 L-glycine + 17 L-arginine + 19 L-asparagine + 26 L-serine + 5 L-cysteine + 11 L-histidine + 25 L-isoleucine + 20 L-proline + 25 L-threonine + 10 L-tryptophan + 23 L-tyrosine + 29 L-leucine + 30 L-lysine + 24 L-phenylalanine + 12 L-valine | cytoplasm | - | - | -
YBR161W_COPII_TransM_ERGL1B_sec_Sec12p_Sar1p_Sec23p_Sec24p_Bet1p_Bos1p_complex Pre budding complex forming for soluble proteins | H2O + GTP + YBR161W -> H+ + phosphate + GDP + YBR161W_COP_coated | endoplasmic reticulum | - | - | -
YBR161W Mature | YBR161W -> YBR161W_mature | Golgi | - | - | -
YBR176W folding into m | YBR176W_peptide -> YBR176W_folding | mitochondrion | - | - | -
YBR176W Misfolding | YBR176W_folding -> YBR176W_misfolding | mitochondrion | - | - | -
YBR176W Misfolding | YBR176W_misfolding -> YBR176W_subunit | mitochondrion | - | - | -
YBR180W folding into p | YBR180W_peptide -> YBR180W_folding | peroxisome | - | - | -
YBR180W Misfolding | YBR180W_folding -> YBR180W_misfolding | peroxisome | - | - | -
YBR180W Misfolding | YBR180W_misfolding -> YBR180W_subunit | peroxisome | - | - | -
YBR183W ERAD misfold sec Kar2p complex | 8 H2O + 8 ATP + YBR183W -> 8 H+ + 8 phosphate + 8 ADP + YBR183W_misf | endoplasmic reticulum | - | - | -
YBR183W_ERAD2B | YBR183W_misf -> YBR183W_misf_G1 | endoplasmic reticulum | - | - | -
YBR183W_ER no real function3 | YBR183W_misf_G1 -> YBR183W_misf_G2 | endoplasmic reticulum | - | - | -
YBR183W_ER no real function4 | YBR183W_misf_G2 -> YBR183W_misf_G3 | endoplasmic reticulum | - | - | -
YBR183W_GPImisfoldII | YBR183W_misf_G3 -> YBR183W_misf_G4 | endoplasmic reticulum | - | - | -
YBR183W sec Cue1p Ubc6p Ubc7p Hrd1p Hrd3p Der1p complex | YBR183W_misf_G4 -> YBR183W_misf_G5 | endoplasmic reticulum | - | - | -
YBR183W_ERADM2_sec_Cue1p_Ubc6p_Ubc7p_Doa10p_complex | YBR183W_misf_G4 -> YBR183W_misf_G5 | endoplasmic reticulum | - | - | -
YBR183W_cycle_accumulation | YBR183W_misf -> YBR183W_misf2 | endoplasmic reticulum | - | - | -
YBR183W cycle accumulation sec acc kar2p complex | 80 H2O + 80 ATP + YBR183W_misf2 -> 80 H+ + 80 phosphate + 80 ADP + YBR183W_misfolding_acc | endoplasmic reticulum | - | - | -
YBR183W ERAD sec Dsk2p Rad23p Uba1p complex | YBR183W_misf_G6 -> YBR183W_misfolding | cytoplasm | - | - | -
YBR183W_degradation_misfolding_c | YBR183W_misfolding -> YBR183W_subunit | cytoplasm | - | - | -
r_YBR183W_subunit_degradation | 410 H2O + 410 ATP + YBR183W_subunit -> 410 H+ + 410 phosphate + 17 L-glutamate + 7 L-methionine + 16 L-alanine + 6 L-glutamine + 410 ADP + 7 L-aspartate + 21 L-glycine + 11 L-arginine + 11 L-asparagine + 22 L-serine + 5 L-cysteine + 9 L-histidine + 28 L-isoleucine + 12 L-proline + 16 L-threonine + 13 L-tryptophan + 20 L-tyrosine + 38 L-leucine + 16 L-lysine + 15 L-phenylalanine + 27 L-valine | cytoplasm | - | - | -
YBR183W_COPII_TransM_ERGL1B_sec_Sec12p_Sar1p_Sec23p_Sec24p_Bet1p_Bos1p_complex Pre budding complex forming for soluble proteins | H2O + GTP + YBR183W -> H+ + phosphate + GDP + YBR183W_COP_coated | endoplasmic reticulum | - | - | -
YBR183W Mature | YBR183W -> YBR183W_mature | Golgi | - | - | -
YBR192W folding into m | YBR192W_peptide -> YBR192W_folding | mitochondrion | - | - | -
YBR192W Misfolding | YBR192W_folding -> YBR192W_misfolding | mitochondrion | - | - | -
YBR192W Misfolding | YBR192W_misfolding -> YBR192W_subunit | mitochondrion | - | - | -
YBR199W ERAD misfold sec Kar2p complex | 12 H2O + 12 ATP + YBR199W -> 12 H+ + 12 phosphate + 12 ADP + YBR199W_misf | endoplasmic reticulum | - | - | -
YBR199W_ERAD2B | YBR199W_misf -> YBR199W_misf_G1 | endoplasmic reticulum | - | - | -
YBR199W_ER no real function3 | YBR199W_misf_G1 -> YBR199W_misf_G2 | endoplasmic reticulum | - | - | -
YBR199W_ER no real function4 | YBR199W_misf_G2 -> YBR199W_misf_G3 | endoplasmic reticulum | - | - | -
YBR199W_GPImisfoldII | YBR199W_misf_G3 -> YBR199W_misf_G4 | endoplasmic reticulum | - | - | -
YBR199W_Survaliancecplx formation of misfoled protein_Yos9p_Hrd3p_Hrd1p_Usa1p_Der1p | YBR199W_misf_G4 -> YBR199W_misf_G5 | endoplasmic reticulum | - | - | -
YBR199W_cycle_accumulation | YBR199W_misf -> YBR199W_misf2 | endoplasmic reticulum | - | - | -
YBR199W cycle accumulation sec acc kar2p complex | 120 H2O + 120 ATP + YBR199W_misf2 -> 120 H+ + 120 phosphate + 120 ADP + YBR199W_misfolding_acc | endoplasmic reticulum | - | - | -
YBR199W ERAD sec Dsk2p Rad23p Uba1p complex | YBR199W_misf_G6 -> YBR199W_misfolding | cytoplasm | - | - | -
YBR199W_degradation_misfolding_c | YBR199W_misfolding -> YBR199W_subunit | cytoplasm | - | - | -
r_YBR199W_subunit_degradation | 575 H2O + 575 ATP + YBR199W_subunit -> 575 H+ + 575 phosphate + 41 L-glutamate + 11 L-methionine + 19 L-alanine + 15 L-glutamine + 575 ADP + 36 L-aspartate + 17 L-glycine + 15 L-arginine + 31 L-asparagine + 31 L-serine + 8 L-cysteine + 11 L-histidine + 19 L-isoleucine + 21 L-proline + 21 L-threonine + 9 L-tryptophan + 32 L-tyrosine + 36 L-leucine + 27 L-lysine + 23 L-phenylalanine + 21 L-valine | cytoplasm | - | - | -
YBR199W_COPII_TransM_ERGL1B_sec_Sec12p_Sar1p_Sec23p_Sec24p_Bet1p_Bos1p_complex Pre budding complex forming for soluble proteins | H2O + GTP + YBR199W -> H+ + phosphate + GDP + YBR199W_COP_coated | endoplasmic reticulum | - | - | -
YBR199W Mature | YBR199W -> YBR199W_mature | Golgi | - | - | -
YBR204C folding into lp | YBR204C_peptide -> YBR204C_folding | lipid particle | - | - | -
YBR204C Misfolding | YBR204C_folding -> YBR204C_misfolding | lipid particle | - | - | -
YBR204C Misfolding | YBR204C_misfolding -> YBR204C_subunit | lipid particle | - | - | -
YBR221C folding into m | YBR221C_peptide -> YBR221C_folding | mitochondrion | - | - | -
YBR221C Misfolding | YBR221C_folding -> YBR221C_misfolding | mitochondrion | - | - | -
YBR221C Misfolding | YBR221C_misfolding -> YBR221C_subunit | mitochondrion | - | - | -
YBR229C_degradation_misfolding_c | YBR229C_misfolding -> YBR229C_subunit | cytoplasm | - | - | -
r_YBR229C_subunit_degradation | 1211 H2O + 1211 ATP + YBR229C_subunit -> 1211 H+ + 1211 phosphate + 56 L-glutamate + 24 L-methionine + 42 L-alanine + 25 L-glutamine + 1211 ADP + 61 L-aspartate + 42 L-glycine + 34 L-arginine + 64 L-asparagine + 72 L-serine + 5 L-cysteine + 34 L-histidine + 77 L-isoleucine + 50 L-proline + 56 L-threonine + 19 L-tryptophan + 39 L-tyrosine + 72 L-leucine + 56 L-lysine + 60 L-phenylalanine + 45 L-valine | cytoplasm | - | - | -
YBR229C M8 GLNG Golgi N linked glycosylation I sec Och1p complex | 11 GDP-alpha-D-mannose + YBR229C_M8 -> 11 GDP + YBR229C_M8_GNG_G1 | Golgi | - | - | -
YBR229C M8 GLNG Golgi N linked glycosylation II sec MPOLI complex | 99 GDP-alpha-D-mannose + YBR229C_M8_GNG_G1 -> 99 GDP + YBR229C_M8_GNG_G2 | Golgi | - | - | -
YBR229C M8 GLNG Golgi N linked glycosylation III sec MPoLII complex | 330 GDP-alpha-D-mannose + YBR229C_M8_GNG_G2 -> 330 GDP + YBR229C_M8_GNG_G3 | Golgi | - | - | -
YBR229C M8 GLNG Golgi N linked glycosylation II sec Mnn1p Mnn2p Mnn5p complex | 11 GDP-alpha-D-mannose + YBR229C_M8_GNG_G3 -> 11 GDP + YBR229C_M8_GNG_G4 | Golgi | - | - | -
YBR229C_M8_GNG_G4 Mature | YBR229C_M8_GNG_G4 -> YBR229C_M8_GNG_G4_mature | Golgi | - | - | -
YBR229C_M8_GNG_G4_mature_GLER3_final demand | YBR229C_mature -> YBR229C_folding | endoplasmic reticulum | - | - | -
sec_Rot2p_complex_formation | YBR229C_folding -> sec_Rot2p_complex | endoplasmic reticulum | - | - | -
YBR235W ERAD misfold sec Kar2p complex | 28 H2O + 28 ATP + YBR235W -> 28 H+ + 28 phosphate + 28 ADP + YBR235W_misf | endoplasmic reticulum | - | - | -
YBR235W_ERAD2B | YBR235W_misf -> YBR235W_misf_G1 | endoplasmic reticulum | - | - | -
YBR235W_ER no real function3 | YBR235W_misf_G1 -> YBR235W_misf_G2 | endoplasmic reticulum | - | - | -
YBR235W_ER no real function4 | YBR235W_misf_G2 -> YBR235W_misf_G3 | endoplasmic reticulum | - | - | -
YBR235W_GPImisfoldII | YBR235W_misf_G3 -> YBR235W_misf_G4 | endoplasmic reticulum | - | - | -
YBR235W_Survaliancecplx formation of misfoled protein_Yos9p_Hrd3p_Hrd1p_Usa1p_Der1p | YBR235W_misf_G4 -> YBR235W_misf_G5 | endoplasmic reticulum | - | - | -
YBR235W_cycle_accumulation | YBR235W_misf -> YBR235W_misf2 | endoplasmic reticulum | - | - | -
YBR235W cycle accumulation sec acc kar2p complex | 280 H2O + 280 ATP + YBR235W_misf2 -> 280 H+ + 280 phosphate + 280 ADP + YBR235W_misfolding_acc | endoplasmic reticulum | - | - | -
YBR235W ERAD sec Dsk2p Rad23p Uba1p complex | YBR235W_misf_G6 -> YBR235W_misfolding | cytoplasm | - | - | -
YBR235W_degradation_misfolding_c | YBR235W_misfolding -> YBR235W_subunit | cytoplasm | - | - | -
r_YBR235W_subunit_degradation | 1456 H2O + 1456 ATP + YBR235W_subunit -> 1456 H+ + 1456 phosphate + 39 L-glutamate + 28 L-methionine + 64 L-alanine + 48 L-glutamine + 1456 ADP + 49 L-aspartate + 75 L-glycine + 44 L-arginine + 52 L-asparagine + 99 L-serine + 16 L-cysteine + 17 L-histidine + 83 L-isoleucine + 57 L-proline + 82 L-threonine + 15 L-tryptophan + 31 L-tyrosine + 127 L-leucine + 56 L-lysine + 62 L-phenylalanine + 77 L-valine | cytoplasm | - | - | -
YBR235W_COPII_TransM_ERGL1B_sec_Sec12p_Sar1p_Sec23p_Sec24p_Bet1p_Bos1p_complex Pre budding complex forming for soluble proteins | H2O + GTP + YBR235W -> H+ + phosphate + GDP + YBR235W_COP_coated | endoplasmic reticulum | - | - | -
YBR235W Mature | YBR235W -> YBR235W_mature | Golgi | - | - | -
YBR241C_degradation_misfolding_c | YBR241C_misfolding -> YBR241C_subunit | cytoplasm | - | - | -
r_YBR241C_subunit_degradation | 607 H2O + 607 ATP + YBR241C_subunit -> 607 H+ + 607 phosphate + 16 L-glutamate + 11 L-methionine + 43 L-alanine + 19 L-glutamine + 607 ADP + 12 L-aspartate + 40 L-glycine + 14 L-arginine + 15 L-asparagine + 41 L-serine + 8 L-cysteine + 9 L-histidine + 40 L-isoleucine + 17 L-proline + 28 L-threonine + 11 L-tryptophan + 24 L-tyrosine + 49 L-leucine + 13 L-lysine + 25 L-phenylalanine + 33 L-valine | cytoplasm | - | - | -
YBR241C M8 GLNG Golgi N linked glycosylation I sec Och1p complex | GDP-alpha-D-mannose + YBR241C_M8 -> GDP + YBR241C_M8_GNG_G1 | Golgi | - | - | -
YBR241C M8 GLNG Golgi N linked glycosylation II sec MPOLI complex | 9 GDP-alpha-D-mannose + YBR241C_M8_GNG_G1 -> 9 GDP + YBR241C_M8_GNG_G2 | Golgi | - | - | -
YBR241C M8 GLNG Golgi N linked glycosylation III sec MPoLII complex | 30 GDP-alpha-D-mannose + YBR241C_M8_GNG_G2 -> 30 GDP + YBR241C_M8_GNG_G3 | Golgi | - | - | -
YBR241C M8 GLNG Golgi N linked glycosylation II sec Mnn1p Mnn2p Mnn5p complex | GDP-alpha-D-mannose + YBR241C_M8_GNG_G3 -> GDP + YBR241C_M8_GNG_G4 | Golgi | - | - | -
YBR241C_M8_GNG_G4 Mature | YBR241C_M8_GNG_G4 -> YBR241C_M8_GNG_G4_mature | Golgi | - | - | -
YBR243C ERAD misfold sec Kar2p complex | 11 H2O + 11 ATP + YBR243C -> 11 H+ + 11 phosphate + 11 ADP + YBR243C_misf | endoplasmic reticulum | - | - | -
YBR243C_ERAD2B | YBR243C_misf -> YBR243C_misf_G1 | endoplasmic reticulum | - | - | -
YBR243C_ER no real function3 | YBR243C_misf_G1 -> YBR243C_misf_G2 | endoplasmic reticulum | - | - | -
YBR243C_ER no real function4 | YBR243C_misf_G2 -> YBR243C_misf_G3 | endoplasmic reticulum | - | - | -
YBR243C_GPImisfoldII | YBR243C_misf_G3 -> YBR243C_misf_G4 | endoplasmic reticulum | - | - | -
YBR243C sec Cue1p Ubc6p Ubc7p Hrd1p Hrd3p Der1p complex | YBR243C_misf_G4 -> YBR243C_misf_G5 | endoplasmic reticulum | - | - | -
YBR243C_ERADM2_sec_Cue1p_Ubc6p_Ubc7p_Doa10p_complex | YBR243C_misf_G4 -> YBR243C_misf_G5 | endoplasmic reticulum | - | - | -
YBR243C_cycle_accumulation | YBR243C_misf -> YBR243C_misf2 | endoplasmic reticulum | - | - | -
YBR243C cycle accumulation sec acc kar2p complex | 110 H2O + 110 ATP + YBR243C_misf2 -> 110 H+ + 110 phosphate + 110 ADP + YBR243C_misfolding_acc | endoplasmic reticulum | - | - | -
YBR243C ERAD sec Dsk2p Rad23p Uba1p complex | YBR243C_misf_G6 -> YBR243C_misfolding | cytoplasm | - | - | -
YBR243C_degradation_misfolding_c | YBR243C_misfolding -> YBR243C_subunit | cytoplasm | - | - | -
r_YBR243C_subunit_degradation | 555 H2O + 555 ATP + YBR243C_subunit -> 555 H+ + 555 phosphate + 13 L-glutamate + 15 L-methionine + 28 L-alanine + 4 L-glutamine + 555 ADP + 18 L-aspartate + 31 L-glycine + 15 L-arginine + 17 L-asparagine + 22 L-serine + 9 L-cysteine + 10 L-histidine + 39 L-isoleucine + 25 L-proline + 16 L-threonine + 8 L-tryptophan + 17 L-tyrosine + 60 L-leucine + 20 L-lysine + 30 L-phenylalanine + 31 L-valine | cytoplasm | - | - | -
YBR243C_COPII_TransM_ERGL1B_sec_Sec12p_Sar1p_Sec23p_Sec24p_Bet1p_Bos1p_complex Pre budding complex forming for soluble proteins | H2O + GTP + YBR243C -> H+ + phosphate + GDP + YBR243C_COP_coated | endoplasmic reticulum | - | - | -
YBR243C Mature | YBR243C -> YBR243C_mature | Golgi | - | - | -
YBR244W folding into n | YBR244W_peptide -> YBR244W_folding | nucleus | - | - | -
YBR244W Misfolding | YBR244W_folding -> YBR244W_misfolding | nucleus | - | - | -
YBR244W Misfolding | YBR244W_misfolding -> YBR244W_subunit | nucleus | - | - | -
YBR249C folding into n | YBR249C_peptide -> YBR249C_folding | nucleus | - | - | -
YBR249C Misfolding | YBR249C_folding -> YBR249C_misfolding | nucleus | - | - | -
YBR249C Misfolding | YBR249C_misfolding -> YBR249C_subunit | nucleus | - | - | -
YBR252W folding into n | YBR252W_peptide -> YBR252W_folding | nucleus | - | - | -
YBR252W Misfolding | YBR252W_folding -> YBR252W_misfolding | nucleus | - | - | -
YBR252W Misfolding | YBR252W_misfolding -> YBR252W_subunit | nucleus | - | - | -
YBR263W folding into m | YBR263W_peptide -> YBR263W_folding | mitochondrion | - | - | -
YBR263W Misfolding | YBR263W_folding -> YBR263W_misfolding | mitochondrion | - | - | -
YBR263W Misfolding | YBR263W_misfolding -> YBR263W_subunit | mitochondrion | - | - | -
YBR265W ERAD misfold sec Kar2p complex | 8 H2O + 8 ATP + YBR265W -> 8 H+ + 8 phosphate + 8 ADP + YBR265W_misf | endoplasmic reticulum | - | - | -
YBR265W_ERAD2B | YBR265W_misf -> YBR265W_misf_G1 | endoplasmic reticulum | - | - | -
YBR265W_ER no real function3 | YBR265W_misf_G1 -> YBR265W_misf_G2 | endoplasmic reticulum | - | - | -
YBR265W_ER no real function4 | YBR265W_misf_G2 -> YBR265W_misf_G3 | endoplasmic reticulum | - | - | -
YBR265W_GPImisfoldII | YBR265W_misf_G3 -> YBR265W_misf_G4 | endoplasmic reticulum | - | - | -
YBR265W sec Cue1p Ubc6p Ubc7p Hrd1p Hrd3p Der1p complex | YBR265W_misf_G4 -> YBR265W_misf_G5 | endoplasmic reticulum | - | - | -
YBR265W_ERADM2_sec_Cue1p_Ubc6p_Ubc7p_Doa10p_complex | YBR265W_misf_G4 -> YBR265W_misf_G5 | endoplasmic reticulum | - | - | -
YBR265W_cycle_accumulation | YBR265W_misf -> YBR265W_misf2 | endoplasmic reticulum | - | - | -
YBR265W cycle accumulation sec acc kar2p complex | 80 H2O + 80 ATP + YBR265W_misf2 -> 80 H+ + 80 phosphate + 80 ADP + YBR265W_misfolding_acc | endoplasmic reticulum | - | - | -
YBR265W ERAD sec Dsk2p Rad23p Uba1p complex | YBR265W_misf_G6 -> YBR265W_misfolding | cytoplasm | - | - | -
YBR265W_degradation_misfolding_c | YBR265W_misfolding -> YBR265W_subunit | cytoplasm | - | - | -
r_YBR265W_subunit_degradation | 416 H2O + 416 ATP + YBR265W_subunit -> 416 H+ + 416 phosphate + 22 L-glutamate + 7 L-methionine + 25 L-alanine + 13 L-glutamine + 416 ADP + 16 L-aspartate + 21 L-glycine + 14 L-arginine + 12 L-asparagine + 17 L-serine + 10 L-cysteine + 6 L-histidine + 22 L-isoleucine + 12 L-proline + 18 L-threonine + 4 L-tryptophan + 12 L-tyrosine + 36 L-leucine + 20 L-lysine + 16 L-phenylalanine + 18 L-valine | cytoplasm | - | - | -
YBR265W_COPII_TransM_ERGL1B_sec_Sec12p_Sar1p_Sec23p_Sec24p_Bet1p_Bos1p_complex Pre budding complex forming for soluble proteins | H2O + GTP + YBR265W -> H+ + phosphate + GDP + YBR265W_COP_coated | endoplasmic reticulum | - | - | -
YBR265W Mature | YBR265W -> YBR265W_mature | Golgi | - | - | -
YBR291C folding into m | YBR291C_peptide -> YBR291C_folding | mitochondrion | - | - | -
YBR291C Misfolding | YBR291C_folding -> YBR291C_misfolding | mitochondrion | - | - | -
YBR291C Misfolding | YBR291C_misfolding -> YBR291C_subunit | mitochondrion | - | - | -
YBR293W_degradation_misfolding_c | YBR293W_misfolding -> YBR293W_subunit | cytoplasm | - | - | -
r_YBR293W_subunit_degradation | 588 H2O + 588 ATP + YBR293W_subunit -> 588 H+ + 588 phosphate + 7 L-glutamate + 10 L-methionine + 26 L-alanine + 12 L-glutamine + 588 ADP + 9 L-aspartate + 39 L-glycine + 16 L-arginine + 20 L-asparagine + 54 L-serine + 8 L-cysteine + 3 L-histidine + 46 L-isoleucine + 13 L-proline + 27 L-threonine + 5 L-tryptophan + 13 L-tyrosine + 72 L-leucine + 20 L-lysine + 32 L-phenylalanine + 22 L-valine | cytoplasm | - | - | -
YBR293W M8 GLNG Golgi N linked glycosylation I sec Och1p complex | GDP-alpha-D-mannose + YBR293W_M8 -> GDP + YBR293W_M8_GNG_G1 | Golgi | - | - | -
YBR293W M8 GLNG Golgi N linked glycosylation II sec MPOLI complex | 9 GDP-alpha-D-mannose + YBR293W_M8_GNG_G1 -> 9 GDP + YBR293W_M8_GNG_G2 | Golgi | - | - | -
YBR293W M8 GLNG Golgi N linked glycosylation III sec MPoLII complex | 30 GDP-alpha-D-mannose + YBR293W_M8_GNG_G2 -> 30 GDP + YBR293W_M8_GNG_G3 | Golgi | - | - | -
YBR293W M8 GLNG Golgi N linked glycosylation II sec Mnn1p Mnn2p Mnn5p complex | GDP-alpha-D-mannose + YBR293W_M8_GNG_G3 -> GDP + YBR293W_M8_GNG_G4 | Golgi | - | - | -
YBR293W_M8_GNG_G4 Mature | YBR293W_M8_GNG_G4 -> YBR293W_M8_GNG_G4_mature | Golgi | - | - | -
YBR294W_degradation_misfolding_c | YBR294W_misfolding -> YBR294W_subunit | cytoplasm | - | - | -
r_YBR294W_subunit_degradation | 1116 H2O + 1116 ATP + YBR294W_subunit -> 1116 H+ + 1116 phosphate + 43 L-glutamate + 12 L-methionine + 58 L-alanine + 18 L-glutamine + 1116 ADP + 43 L-aspartate + 46 L-glycine + 31 L-arginine + 41 L-asparagine + 81 L-serine + 14 L-cysteine + 15 L-histidine + 63 L-isoleucine + 39 L-proline + 57 L-threonine + 16 L-tryptophan + 38 L-tyrosine + 75 L-leucine + 50 L-lysine + 46 L-phenylalanine + 74 L-valine | cytoplasm | - | - | -
YBR294W M8 GLNG Golgi N linked glycosylation I sec Och1p complex | 7 GDP-alpha-D-mannose + YBR294W_M8 -> 7 GDP + YBR294W_M8_GNG_G1 | Golgi | - | - | -
YBR294W M8 GLNG Golgi N linked glycosylation II sec MPOLI complex | 63 GDP-alpha-D-mannose + YBR294W_M8_GNG_G1 -> 63 GDP + YBR294W_M8_GNG_G2 | Golgi | - | - | -
YBR294W M8 GLNG Golgi N linked glycosylation III sec MPoLII complex | 210 GDP-alpha-D-mannose + YBR294W_M8_GNG_G2 -> 210 GDP + YBR294W_M8_GNG_G3 | Golgi | - | - | -
YBR294W M8 GLNG Golgi N linked glycosylation II sec Mnn1p Mnn2p Mnn5p complex | 7 GDP-alpha-D-mannose + YBR294W_M8_GNG_G3 -> 7 GDP + YBR294W_M8_GNG_G4 | Golgi | - | - | -
YBR294W_M8_GNG_G4 Mature | YBR294W_M8_GNG_G4 -> YBR294W_M8_GNG_G4_mature | Golgi | - | - | -
YBR295W ERAD misfold sec Kar2p complex | 30 H2O + 30 ATP + YBR295W -> 30 H+ + 30 phosphate + 30 ADP + YBR295W_misf | endoplasmic reticulum | - | - | -
YBR295W_ERAD2B | YBR295W_misf -> YBR295W_misf_G1 | endoplasmic reticulum | - | - | -
YBR295W_ER no real function3 | YBR295W_misf_G1 -> YBR295W_misf_G2 | endoplasmic reticulum | - | - | -
YBR295W_ER no real function4 | YBR295W_misf_G2 -> YBR295W_misf_G3 | endoplasmic reticulum | - | - | -
YBR295W_GPImisfoldII | YBR295W_misf_G3 -> YBR295W_misf_G4 | endoplasmic reticulum | - | - | -
YBR295W_Survaliancecplx formation of misfoled protein_Yos9p_Hrd3p_Hrd1p_Usa1p_Der1p | YBR295W_misf_G4 -> YBR295W_misf_G5 | endoplasmic reticulum | - | - | -
YBR295W_cycle_accumulation | YBR295W_misf -> YBR295W_misf2 | endoplasmic reticulum | - | - | -
YBR295W cycle accumulation sec acc kar2p complex | 300 H2O + 300 ATP + YBR295W_misf2 -> 300 H+ + 300 phosphate + 300 ADP + YBR295W_misfolding_acc | endoplasmic reticulum | - | - | -
YBR295W ERAD sec Dsk2p Rad23p Uba1p complex | YBR295W_misf_G6 -> YBR295W_misfolding | cytoplasm | - | - | -
YBR295W_degradation_misfolding_c | YBR295W_misfolding -> YBR295W_subunit | cytoplasm | - | - | -
r_YBR295W_subunit_degradation | 1580 H2O + 1580 ATP + YBR295W_subunit -> 1580 H+ + 1580 phosphate + 76 L-glutamate + 20 L-methionine + 75 L-alanine + 31 L-glutamine + 1580 ADP + 54 L-aspartate + 88 L-glycine + 55 L-arginine + 51 L-asparagine + 136 L-serine + 42 L-cysteine + 29 L-histidine + 95 L-isoleucine + 34 L-proline + 80 L-threonine + 6 L-tryptophan + 24 L-tyrosine + 96 L-leucine + 77 L-lysine + 39 L-phenylalanine + 109 L-valine | cytoplasm | - | - | -
YBR295W_COPII_TransM_ERGL1B_sec_Sec12p_Sar1p_Sec23p_Sec24p_Bet1p_Bos1p_complex Pre budding complex forming for soluble proteins | H2O + GTP + YBR295W -> H+ + phosphate + GDP + YBR295W_COP_coated | endoplasmic reticulum | - | - | -
YBR295W Mature | YBR295W -> YBR295W_mature | Golgi | - | - | -
YBR296C ERAD misfold sec Kar2p complex | 14 H2O + 14 ATP + YBR296C -> 14 H+ + 14 phosphate + 14 ADP + YBR296C_misf | endoplasmic reticulum | - | - | -
YBR296C_ERAD2B | YBR296C_misf -> YBR296C_misf_G1 | endoplasmic reticulum | - | - | -
YBR296C_ER no real function3 | YBR296C_misf_G1 -> YBR296C_misf_G2 | endoplasmic reticulum | - | - | -
YBR296C_ER no real function4 | YBR296C_misf_G2 -> YBR296C_misf_G3 | endoplasmic reticulum | - | - | -
YBR296C_GPImisfoldII | YBR296C_misf_G3 -> YBR296C_misf_G4 | endoplasmic reticulum | - | - | -
YBR296C_Survaliancecplx formation of misfoled protein_Yos9p_Hrd3p_Hrd1p_Usa1p_Der1p | YBR296C_misf_G4 -> YBR296C_misf_G5 | endoplasmic reticulum | - | - | -
YBR296C_cycle_accumulation | YBR296C_misf -> YBR296C_misf2 | endoplasmic reticulum | - | - | -
YBR296C cycle accumulation sec acc kar2p complex | 140 H2O + 140 ATP + YBR296C_misf2 -> 140 H+ + 140 phosphate + 140 ADP + YBR296C_misfolding_acc | endoplasmic reticulum | - | - | -
YBR296C ERAD sec Dsk2p Rad23p Uba1p complex | YBR296C_misf_G6 -> YBR296C_misfolding | cytoplasm | - | - | -
YBR296C_degradation_misfolding_c | YBR296C_misfolding -> YBR296C_subunit | cytoplasm | - | - | -
r_YBR296C_subunit_degradation | 718 H2O + 718 ATP + YBR296C_subunit -> 718 H+ + 718 phosphate + 20 L-glutamate + 14 L-methionine + 50 L-alanine + 14 L-glutamine + 718 ADP + 22 L-aspartate + 46 L-glycine + 16 L-arginine + 26 L-asparagine + 48 L-serine + 5 L-cysteine + 6 L-histidine + 51 L-isoleucine + 18 L-proline + 38 L-threonine + 18 L-tryptophan + 18 L-tyrosine + 50 L-leucine + 24 L-lysine + 23 L-phenylalanine + 47 L-valine | cytoplasm | - | - | -
YBR296C_COPII_TransM_ERGL1B_sec_Sec12p_Sar1p_Sec23p_Sec24p_Bet1p_Bos1p_complex Pre budding complex forming for soluble proteins | H2O + GTP + YBR296C -> H+ + phosphate + GDP + YBR296C_COP_coated | endoplasmic reticulum | - | - | -
YBR296C Mature | YBR296C -> YBR296C_mature | Golgi | - | - | -
YBR298C ERAD misfold sec Kar2p complex | 15 H2O + 15 ATP + YBR298C -> 15 H+ + 15 phosphate + 15 ADP + YBR298C_misf | endoplasmic reticulum | - | - | -
YBR298C_ERAD2B | YBR298C_misf -> YBR298C_misf_G1 | endoplasmic reticulum | - | - | -
YBR298C_ER no real function3 | YBR298C_misf_G1 -> YBR298C_misf_G2 | endoplasmic reticulum | - | - | -
YBR298C_ER no real function4 | YBR298C_misf_G2 -> YBR298C_misf_G3 | endoplasmic reticulum | - | - | -
YBR298C_GPImisfoldII | YBR298C_misf_G3 -> YBR298C_misf_G4 | endoplasmic reticulum | - | - | -
YBR298C_Survaliancecplx formation of misfoled protein_Yos9p_Hrd3p_Hrd1p_Usa1p_Der1p | YBR298C_misf_G4 -> YBR298C_misf_G5 | endoplasmic reticulum | - | - | -
YBR298C_cycle_accumulation | YBR298C_misf -> YBR298C_misf2 | endoplasmic reticulum | - | - | -
YBR298C cycle accumulation sec acc kar2p complex | 150 H2O + 150 ATP + YBR298C_misf2 -> 150 H+ + 150 phosphate + 150 ADP + YBR298C_misfolding_acc | endoplasmic reticulum | - | - | -
YBR298C ERAD sec Dsk2p Rad23p Uba1p complex | YBR298C_misf_G6 -> YBR298C_misfolding | cytoplasm | - | - | -
YBR298C_degradation_misfolding_c | YBR298C_misfolding -> YBR298C_subunit | cytoplasm | - | - | -
r_YBR298C_subunit_degradation | 798 H2O + 798 ATP + YBR298C_subunit -> 798 H+ + 798 phosphate + 36 L-glutamate + 19 L-methionine + 56 L-alanine + 18 L-glutamine + 798 ADP + 26 L-aspartate + 49 L-glycine + 21 L-arginine + 25 L-asparagine + 44 L-serine + 18 L-cysteine + 3 L-histidine + 40 L-isoleucine + 21 L-proline + 32 L-threonine + 16 L-tryptophan + 26 L-tyrosine + 62 L-leucine + 36 L-lysine + 34 L-phenylalanine + 33 L-valine | cytoplasm | - | - | -
YBR298C_COPII_TransM_ERGL1B_sec_Sec12p_Sar1p_Sec23p_Sec24p_Bet1p_Bos1p_complex Pre budding complex forming for soluble proteins | H2O + GTP + YBR298C -> H+ + phosphate + GDP + YBR298C_COP_coated | endoplasmic reticulum | - | - | -
YBR298C Mature | YBR298C -> YBR298C_mature | Golgi | - | - | -
YBR299W ERAD misfold sec Kar2p complex | 15 H2O + 15 ATP + YBR299W -> 15 H+ + 15 phosphate + 15 ADP + YBR299W_misf | endoplasmic reticulum | - | - | -
YBR299W_ERAD2B | YBR299W_misf -> YBR299W_misf_G1 | endoplasmic reticulum | - | - | -
YBR299W_ER no real function3 | YBR299W_misf_G1 -> YBR299W_misf_G2 | endoplasmic reticulum | - | - | -
YBR299W_ER no real function4 | YBR299W_misf_G2 -> YBR299W_misf_G3 | endoplasmic reticulum | - | - | -
YBR299W_GPImisfoldII | YBR299W_misf_G3 -> YBR299W_misf_G4 | endoplasmic reticulum | - | - | -
YBR299W_Survaliancecplx formation of misfoled protein_Yos9p_Hrd3p_Hrd1p_Usa1p_Der1p | YBR299W_misf_G4 -> YBR299W_misf_G5 | endoplasmic reticulum | - | - | -
YBR299W_cycle_accumulation | YBR299W_misf -> YBR299W_misf2 | endoplasmic reticulum | - | - | -
YBR299W cycle accumulation sec acc kar2p complex | 150 H2O + 150 ATP + YBR299W_misf2 -> 150 H+ + 150 phosphate + 150 ADP + YBR299W_misfolding_acc | endoplasmic reticulum | - | - | -
YBR299W ERAD sec Dsk2p Rad23p Uba1p complex | YBR299W_misf_G6 -> YBR299W_misfolding | cytoplasm | - | - | -
YBR299W_degradation_misfolding_c | YBR299W_misfolding -> YBR299W_subunit | cytoplasm | - | - | -
r_YBR299W_subunit_degradation | 759 H2O + 759 ATP + YBR299W_subunit -> 759 H+ + 759 phosphate + 43 L-glutamate + 9 L-methionine + 25 L-alanine + 17 L-glutamine + 759 ADP + 45 L-aspartate + 37 L-glycine + 26 L-arginine + 29 L-asparagine + 44 L-serine + 5 L-cysteine + 14 L-histidine + 35 L-isoleucine + 28 L-proline + 33 L-threonine + 20 L-tryptophan + 26 L-tyrosine + 38 L-leucine + 46 L-lysine + 42 L-phenylalanine + 23 L-valine | cytoplasm | - | - | -
YBR299W_s_COPII_normal_ERGL1A_sec_Sec12p_Sar1p_Sec23p_Sec24p_Erv29p_Bet1p_Bos1p_complex Pre budding complex forming for soluble proteins | H2O + GTP + YBR299W -> H+ + phosphate + GDP + YBR299W_COP_coated | endoplasmic reticulum | - | - | -
YBR299W Mature | YBR299W -> YBR299W_mature | Golgi | - | - | -
YCL004W folding into m | YCL004W_peptide -> YCL004W_folding | mitochondrion | - | - | -
YCL004W Misfolding | YCL004W_folding -> YCL004W_misfolding | mitochondrion | - | - | -
YCL004W Misfolding | YCL004W_misfolding -> YCL004W_subunit | mitochondrion | - | - | -
YCL005W A ERAD misfold sec Kar2p complex | 2 H2O + 2 ATP + YCL005W_A -> 2 H+ + 2 phosphate + 2 ADP + YCL005W_A_misf | endoplasmic reticulum | - | - | -
YCL005W_A_ERAD2B | YCL005W_A_misf -> YCL005W_A_misf_G1 | endoplasmic reticulum | - | - | -
YCL005W_A_ER no real function3 | YCL005W_A_misf_G1 -> YCL005W_A_misf_G2 | endoplasmic reticulum | - | - | -
YCL005W_A_ER no real function4 | YCL005W_A_misf_G2 -> YCL005W_A_misf_G3 | endoplasmic reticulum | - | - | -